Exchange and demand reactions in an organism or community that the file does not name
Subsystem of GCF_020709285.1 (pascalaldo/bigg_models_data), a genome-scale metabolic model of an organism or community that the file does not name. It holds 3 reactions.

Boundary reactions, extracellular space, both ways: 5-Dehydro-D-gluconate; Propanoyl phosphate.
Boundary reactions, cytosol, leaves the system: Siroheme.